# Aminoacyl-tRNA biosynthesis - Brevibacillus sp. NSP2.1
KEGG pathway brep00970
Organism: Brevibacillus sp. NSP2.1 (Prokaryotes > Bacteria > Bacilli > Brevibacillus)
Derived from the reference map by orthology, which does not show that the pathway is active here.
Only part of this genome's gene assignments is listed here.
Class: Genetic Information Processing > Translation

Reactions:
- L-Asparagine => L-Asparaginyl-tRNA(Asn). ATP + L-Asparagine + tRNA(Asn) <=> AMP + Diphosphate + L-Asparaginyl-tRNA(Asn) (R03648, EC 6.1.1.22). Catalysed by asparaginyl-tRNA synthetase: asnS (M655_015040).
- L-Asparaginyl-tRNA(Asn) => L-Aspartyl-tRNA(Asn). L-Asparaginyl-tRNA(Asn) + L-Glutamate + Orthophosphate + ADP <=> L-Aspartyl-tRNA(Asn) + L-Glutamine + ATP + H2O (R04212, EC 6.3.5.6). Catalysed by aspartyl-tRNA(Asn)/glutamyl-tRNA(Gln) amidotransferase subunit A: gatA (M655_024105); aspartyl-tRNA(Asn)/glutamyl-tRNA(Gln) amidotransferase subunit B: gatB (M655_024100); aspartyl-tRNA(Asn)/glutamyl-tRNA(Gln) amidotransferase subunit C: gatC (M655_024110).
- Glutaminyl-tRNA => L-Glutamyl-tRNA(Gln). Glutaminyl-tRNA + L-Glutamate + Orthophosphate + ADP <=> L-Glutamyl-tRNA(Gln) + L-Glutamine + ATP + H2O (R03905, EC 6.3.5.7). Catalysed by aspartyl-tRNA(Asn)/glutamyl-tRNA(Gln) amidotransferase subunit A: gatA; aspartyl-tRNA(Asn)/glutamyl-tRNA(Gln) amidotransferase subunit B: gatB; aspartyl-tRNA(Asn)/glutamyl-tRNA(Gln) amidotransferase subunit C: gatC.
- Glycine => Glycyl-tRNA(Gly). ATP + Glycine + tRNA(Gly) <=> AMP + Diphosphate + Glycyl-tRNA(Gly) (R03654, EC 6.1.1.14). Catalysed by glycyl-tRNA synthetase alpha chain: glyQ (M655_017345).
- L-Isoleucine => L-Isoleucyl-tRNA(Ile). ATP + L-Isoleucine + tRNA(Ile) <=> AMP + Diphosphate + L-Isoleucyl-tRNA(Ile) (R03656, EC 6.1.1.5). Catalysed by isoleucyl-tRNA synthetase: ileS (M655_010425).
- L-Lysine => L-Lysyl-tRNA. ATP + L-Lysine + tRNA(Lys) <=> AMP + Diphosphate + L-Lysyl-tRNA (R03658, EC 6.1.1.6). Catalysed by lysyl-tRNA synthetase, class II: lysS (M655_027115).
- L-Phenylalanine => L-Phenylalanyl-tRNA(Phe). ATP + L-Phenylalanine + tRNA(Phe) <=> AMP + Diphosphate + L-Phenylalanyl-tRNA(Phe) (R03660, EC 6.1.1.20). Catalysed by phenylalanyl-tRNA synthetase alpha chain: pheS (M655_019310).
- L-Serine => L-Seryl-tRNA(Ser). ATP + L-Serine + tRNA(Ser) <=> AMP + Diphosphate + L-Seryl-tRNA(Ser) (R03662, EC 6.1.1.11). Catalysed by seryl-tRNA synthetase: serS (M655_000525).
- L-Threonine => L-Threonyl-tRNA(Thr). ATP + L-Threonine + tRNA(Thr) <=> AMP + Diphosphate + L-Threonyl-tRNA(Thr) (R03663, EC 6.1.1.3). Catalysed by threonyl-tRNA synthetase: thrS (M655_019515).
- L-Tryptophan => L-Tryptophanyl-tRNA(Trp). ATP + L-Tryptophan + tRNA(Trp) <=> AMP + Diphosphate + L-Tryptophanyl-tRNA(Trp) (R03664, EC 6.1.1.2). Catalysed by tryptophanyl-tRNA synthetase: trpS (M655_021035).
- L-Valine => L-Valyl-tRNA(Val). ATP + L-Valine + tRNA(Val) <=> AMP + Diphosphate + L-Valyl-tRNA(Val) (R03665, EC 6.1.1.9). Catalysed by valyl-tRNA synthetase: M655_018440.
- L-Aspartate => L-Aspartyl-tRNA(Asp). tRNA(Asp) + L-Aspartate + ATP <=> L-Aspartyl-tRNA(Asp) + Diphosphate + AMP (R05577, EC 6.1.1.12). Catalysed by aspartyl-tRNA synthetase: aspS (M655_018130).
- L-Serine => L-Seryl-tRNA(Sec). ATP + L-Serine + tRNA(Sec) <=> AMP + Diphosphate + L-Seryl-tRNA(Sec) (R08218, EC 6.1.1.11). Catalysed by seryl-tRNA synthetase: serS.

Other genes on the map:
- M655_000650: tRNA-Trp [K14235]
